Glycolysis / Gluconeogenesis in an organism or community that the file does not name
Subsystem of bin10.mdl (vicru93/Community-scale-metabolic-modelling-in-AD), a genome-scale metabolic model of an organism or community that the file does not name. It holds 13 reactions and 27 genes.
The model file names no subsystems; reactions are grouped by the subsystem or pathway that their identifiers have in BiGG, VMH, KEGG or MetaCyc, so a group may be only a fragment of its pathway.

reaction | equation | compartment | EC | gene rule | PMID
Acetaldehyde:NAD+ oxidoreductase | H2O + NAD + Acetaldehyde => NADH + Acetate + 2 H+ | cytosol | 1.2.1.5, 1.2.1.3 | bin10.fa_assembly.RAST.CDS.1175 and bin10.fa_assembly.RAST.CDS.1543 and bin10.fa_assembly.RAST.CDS.1175_mRNA and bin10.fa_assembly.RAST.CDS.1543_mRNA | -
D-glyceraldehyde-3-phosphate aldose-ketose-isomerase | Glyceraldehyde3-phosphate <=> Glycerone-phosphate | cytosol | 5.3.1.1 | bin10.fa_assembly.RAST.CDS.493_mRNA and bin10.fa_assembly.RAST.CDS.493 | -
glycogen synthase (ADPGlc) | ADPglucose + glycogen(n-1) <=> ADP + Glycogen | cytosol | 2.4.1.21 | bin10.fa_assembly.RAST.CDS.452 and bin10.fa_assembly.RAST.CDS.452_mRNA | -
2-Phospho-D-glycerate 2,3-phosphomutase | 2-Phospho-D-glycerate <=> 3-Phosphoglycerate | cytosol | 5.4.2.12, 5.4.2.1, 5.4.2.11 | bin10.fa_assembly.RAST.CDS.602_mRNA and bin10.fa_assembly.RAST.CDS.602 | -
ATP:3-phospho-D-glycerate 1-phosphotransferase | ATP + 3-Phosphoglycerate <=> ADP + 1,3-Bisphospho-D-glycerate | cytosol | 2.7.2.3 | bin10.fa_assembly.RAST.CDS.492_mRNA and bin10.fa_assembly.RAST.CDS.492 | -
2-phospho-D-glycerate hydro-lyase (phosphoenolpyruvate-forming) | 2-Phospho-D-glycerate <=> H2O + Phosphoenolpyruvate | cytosol | 4.2.1.11 | bin10.fa_assembly.RAST.CDS.1104_mRNA and bin10.fa_assembly.RAST.CDS.1104 | -
ATP:pyruvate 2-O-phosphotransferase | ADP + Phosphoenolpyruvate + H+ => ATP + Pyruvate | cytosol | 2.7.1.40 | bin10.fa_assembly.RAST.CDS.449 and bin10.fa_assembly.RAST.CDS.449_mRNA | -
pyruvate:ferredoxin 2-oxidoreductase (CoA-acetylating) | CoA + Pyruvate + 2 Oxidizedferredoxin => CO2 + Acetyl-CoA + H+ + 2 Reducedferredoxin | cytosol | 1.2.7.1, 1.2.7.- | bin10.fa_assembly.RAST.CDS.852 or bin10.fa_assembly.RAST.CDS.853 or bin10.fa_assembly.RAST.CDS.854 | -
alpha-D-Glucose 1-phosphate 1,6-phosphomutase | Glucose-1-phosphate <=> D-glucose-6-phosphate | cytosol | 5.4.2.2, 5.4.2.5 | bin10.fa_assembly.RAST.CDS.323_mRNA and bin10.fa_assembly.RAST.CDS.323 | -
D-glucose-6-phosphate aldose-ketose-isomerase | D-glucose-6-phosphate <=> D-fructose-6-phosphate | cytosol | 5.3.1.9 | bin10.fa_assembly.RAST.CDS.322_mRNA and bin10.fa_assembly.RAST.CDS.321_mRNA and bin10.fa_assembly.RAST.CDS.322 and bin10.fa_assembly.RAST.CDS.321 | -
D-glucose 1-epimerase | D-Glucose <=> beta-D-Glucose | cytosol | 5.1.3.3 | bin10.fa_assembly.RAST.CDS.866 and bin10.fa_assembly.RAST.CDS.866_mRNA | -
phosphoglucose mutase | Glucose-1-phosphate <=> 6-O-phosphonato-alpha-D-glucopyranose | cytosol | 5.4.2.2 | bin10.fa_assembly.RAST.CDS.323_mRNA and bin10.fa_assembly.RAST.CDS.323 | -
D-Glyceraldehyde-3-phosphate:NAD+ oxidoreductase(phosphorylating) | NAD + Phosphate + Glyceraldehyde3-phosphate => NADH + H+ + 1,3-Bisphospho-D-glycerate | cytosol | 1.2.1.59, 1.2.1.12 | - | -